JB_bin_30_pep (JianfengLiu1/Biohydrogen_GEMs_iMeta): Purine metabolism
Organism: an organism or community that the file does not name
9 reactions and 6 genes.
The model file names no subsystems; reactions are grouped by the subsystem or pathway that their identifiers have in BiGG, VMH, KEGG or MetaCyc, so a group may be only a fragment of its pathway.

reaction | equation | compartment | EC | gene rule | PMID
ANTDR | ATP + Reduced FMN → DATP + FMN C17H19N4O9P + H2O | cytosol | - | - | -
AP3S | ADP + ATP + 4 H+ → P1,P3-Bis(5-adenosyl) triphosphate + Diphosphate | cytosol | - | JB_bin_30_GM001174 | -
TPHAP | H2O + P1,P3-Bis(5-adenosyl) triphosphate → ADP + AMP + 5 H+ | cytosol | - | - | -
DADNK: Deoxyadenosine kinase | ATP + Deoxyadenosine → ADP + DAMP + H+ | cytosol | 2.7.1.145, 2.7.1.74, 2.7.1.76 | JB_bin_30_GM001302 | -
DGNSK: Deoxyguanosine kinase | ATP + Deoxyguanosine → ADP + DGMP + H+ | cytosol | 2.7.1.113, 2.7.1.145, 2.7.1.74 | JB_bin_30_GM001559 | -
GDPDPKE | ATP + GTP + 6 H+ → AMP + PppGpp | cytosol | - | JB_bin_30_GM000990 | -
GDTPR | H2O + PppGpp → 8 H+ + Phosphate + Guanosine 3',5'-bis(diphosphate) | cytosol | - | JB_bin_30_GM001224 | -
PPGPPDPE | H2O + PppGpp → GTP + 7 H+ + Diphosphate | cytosol | - | JB_bin_30_GM000990 | -
NDPK9: Nucleoside diphosphate kinase  ATPIDP | ATP + IDP ⇌ ADP + ITP | cytosol | 2.7.4.6 | JB_bin_30_GM000444 | -